ModelinRefCondition_4hpro_LT (SystemsBioinformatics/cbmpy): Exchange and demand reactions
Organism: an organism or community that the file does not name
61 reactions.

Boundary reactions, cytosol, both ways: DNA; Cyanophycin (multi-Larginyl-poli [L--aspartic acid]) polimer (n); Growing PHB granule; N1-(alpha-D-ribosyl)-5,6-dimethylbenzimidazole.
Boundary reactions, extracellular space, both ways: Phosphate; Fe3+; potassium; Sulfate; H2O; Cu2+; Fe2+; magnesium; Bicarbonate; O2; Sodium; Mn2+; Molybdate; Nitrate; nickel; Calcium; Co2+; H+; Zinc.
Boundary reactions, extracellular space, leaves the system: L-Alanine; L-Glutamate; L-Lysine; Glycine; Ammonium; L-Malate; Succinate; Spermidine; L-Histidine; Cyanate; H2; Pyruvate; L-Leucine; Acetate; Citrate; L-Serine; L-Glutamine; butane-2,3-diol; Putrescine; L-Arginine; D-Glucose; Fumarate; L-Proline; Ethanol; Urea; D-Fructose; CO2; Carbon monoxide; Sucrose; 2-Oxoglutarate; 2-(beta-D-Glucosyl)-sn-glycerol.
Boundary reactions, cytosol, leaves the system: Glycogen; trans-4-Hydroxy-L-proline; 5-Methylthio-5-deoxy-D-ribulose 1-phosphate; PHB granule; DNA 5-methylcytosine; Cyanophycin (multi-Larginyl-poli [L--aspartic acid]) polimer (n+2).
Boundary reactions, extracellular space, enters the system: Photon.